One subsystem of BiGGr 562_54032, a genome-scale metabolic model of Escherichia coli (genome 562.54032): 365 reactions and 287 genes (part 3 of 3).

242. KDO(2)-lipid IV A transport via ABC system (periplasm)
   ATP(4-) [cytosol] + H2O [cytosol] + (KDO)2-lipid IVA(6-) [cytosol] → ADP(3-) [cytosol] + hydron [cytosol] + (KDO)2-lipid IVA(6-) [periplasm] + phosphate [cytosol]
   Genes: HKJMPFOO_00840

243. Fructose-6-phosphate transport via phosphate antiport (periplasm)
   beta-D-fructofuranose 6-phosphate(2-) [periplasm] + 2 phosphate [cytosol] → beta-D-fructofuranose 6-phosphate(2-) [cytosol] + 2 phosphate [periplasm]
   Genes: HKJMPFOO_03599

244. propanal transport via channel (periplasm)
   propanal [cytosol] ⇌ propanal [periplasm]

245. D-Glucosamine 6-phosphate transport via phosphate antiport (periplasm)
   alpha-D-glucosamine 6-phosphate(1-) [periplasm] + 2 phosphate [cytosol] → alpha-D-glucosamine 6-phosphate(1-) [cytosol] + 2 phosphate [periplasm]
   Genes: HKJMPFOO_03599

246. Phosphatidylethanolamine transport via ABC system (n-C14:1, periplasm)
   Phosphatidylethanolamine (ditetradec-7-enoyl, n-C14:1) [cytosol] + ATP(4-) [cytosol] + H2O [cytosol] → Phosphatidylethanolamine (ditetradec-7-enoyl, n-C14:1) [periplasm] + ADP(3-) [cytosol] + hydron [cytosol] + phosphate [cytosol]
   Genes: HKJMPFOO_00840

247. phosphatidylethanolamine transport via ABC system (n-C16:0, periplasm)
   ATP(4-) [cytosol] + H2O [cytosol] + 1,2-dihexadecanoyl-sn-glycero-3-phosphoethanolamine zwitterion [cytosol] → ADP(3-) [cytosol] + hydron [cytosol] + 1,2-dihexadecanoyl-sn-glycero-3-phosphoethanolamine zwitterion [periplasm] + phosphate [cytosol]
   Genes: HKJMPFOO_00840

248. Phosphatidylethanolamine transport via ABC system (n-C16:1, periplasm)
   Phosphatidylethanolamine (dihexadec-9enoyl, n-C16:1) [cytosol] + ATP(4-) [cytosol] + H2O [cytosol] → Phosphatidylethanolamine (dihexadec-9enoyl, n-C16:1) [periplasm] + ADP(3-) [cytosol] + hydron [cytosol] + phosphate [cytosol]
   Genes: HKJMPFOO_00840

249. Phosphatidylglycerol transport via ABC system (n-C14:0, periplasm)
   Phosphatidylglycerol (ditetradecanoyl, n-C14:0) [cytosol] + ATP(4-) [cytosol] + H2O [cytosol] → Phosphatidylglycerol (ditetradecanoyl, n-C14:0) [periplasm] + ADP(3-) [cytosol] + hydron [cytosol] + phosphate [cytosol]
   Genes: HKJMPFOO_00840

250. Phosphatidylglycerol transport via ABC system (n-C14:1, periplasm)
   Phosphatidylglycerol (ditetradec-7-enoyl, n-C14:1) [cytosol] + ATP(4-) [cytosol] + H2O [cytosol] → Phosphatidylglycerol (ditetradec-7-enoyl, n-C14:1) [periplasm] + ADP(3-) [cytosol] + hydron [cytosol] + phosphate [cytosol]
   Genes: HKJMPFOO_00840

251. 1,2 diacylglycerol transport via flipping (periplasm to cytoplasm, n-C14:0)
   1,2 ditetradecanoylglycerol [periplasm] → 1,2 ditetradecanoylglycerol [cytosol]

252. Phosphatidylglycerol transport via ABC system (n-C18:0, periplasm)
   Phosphatidylglycerol (dioctadecanoyl, n-C18:0) [cytosol] + ATP(4-) [cytosol] + H2O [cytosol] → Phosphatidylglycerol (dioctadecanoyl, n-C18:0) [periplasm] + ADP(3-) [cytosol] + hydron [cytosol] + phosphate [cytosol]
   Genes: HKJMPFOO_00840

253. 1,2 diacylglycerol transport via flipping (periplasm to cytoplasm, n-C16:0)
   1,2-dipalmitoyl-sn-glycerol [periplasm] → 1,2-dipalmitoyl-sn-glycerol [cytosol]

254. Phosphatidylglycerol transport via ABC system (n-C18:1, periplasm)
   Phosphatidylglycerol (dioctadec-11-enoyl, n-C18:1) [cytosol] + ATP(4-) [cytosol] + H2O [cytosol] → Phosphatidylglycerol (dioctadec-11-enoyl, n-C18:1) [periplasm] + ADP(3-) [cytosol] + hydron [cytosol] + phosphate [cytosol]
   Genes: HKJMPFOO_00840

255. Phosphatidylglycerophosphate transport via ABC system (n-C14:1, periplasm)
   Phosphatidylglycerophosphate (ditetradec-7-enoyl, n-C14:1) [cytosol] + ATP(4-) [cytosol] + H2O [cytosol] → Phosphatidylglycerophosphate (ditetradec-7-enoyl, n-C14:1) [periplasm] + ADP(3-) [cytosol] + hydron [cytosol] + phosphate [cytosol]
   Genes: HKJMPFOO_00840

256. Phosphatidylglycerophosphate transport via ABC system (n-C16:0, periplasm)
   Phosphatidylglycerophosphate (dihexadecanoyl, n-C16:0) [cytosol] + ATP(4-) [cytosol] + H2O [cytosol] → Phosphatidylglycerophosphate (dihexadecanoyl, n-C16:0) [periplasm] + ADP(3-) [cytosol] + hydron [cytosol] + phosphate [cytosol]
   Genes: HKJMPFOO_00840

257. 1,2 diacylglycerol transport via flipping (periplasm to cytoplasm, n-C18:0)
   1,2-dioctadecanoyl-sn-glycerol [periplasm] → 1,2-dioctadecanoyl-sn-glycerol [cytosol]

258. Phosphatidylglycerophosphate transport via ABC system (n-C18:0, periplasm)
   Phosphatidylglycerophosphate (dioctadecanoyl, n-C18:0) [cytosol] + ATP(4-) [cytosol] + H2O [cytosol] → Phosphatidylglycerophosphate (dioctadecanoyl, n-C18:0) [periplasm] + ADP(3-) [cytosol] + hydron [cytosol] + phosphate [cytosol]
   Genes: HKJMPFOO_00840

259. phosphatidate transport via ABC system (n-C14:0, periplasm)
   ATP(4-) [cytosol] + H2O [cytosol] + 1,2-dimyrsitoylphosphatidate(2-) [cytosol] → ADP(3-) [cytosol] + hydron [cytosol] + 1,2-dimyrsitoylphosphatidate(2-) [periplasm] + phosphate [cytosol]
   Genes: HKJMPFOO_00840

260. 1,2 diacylglycerol transport via flipping (periplasm to cytoplasm, n-C12:0)
   1,2-dilauroyl-sn-glycerol [periplasm] → 1,2-dilauroyl-sn-glycerol [cytosol]

261. Phosphatidylglycerol transport via ABC system (n-C12:0, periplasm)
   Phosphatidylglycerol (didodecanoyl, n-C12:0) [cytosol] + ATP(4-) [cytosol] + H2O [cytosol] → Phosphatidylglycerol (didodecanoyl, n-C12:0) [periplasm] + ADP(3-) [cytosol] + hydron [cytosol] + phosphate [cytosol]
   Genes: HKJMPFOO_00840

262. Phosphatidylethanolamine transport via ABC system (n-C14:0, periplasm)
   Phosphatidylethanolamine (ditetradecanoyl, n-C14:0) [cytosol] + ATP(4-) [cytosol] + H2O [cytosol] → Phosphatidylethanolamine (ditetradecanoyl, n-C14:0) [periplasm] + ADP(3-) [cytosol] + hydron [cytosol] + phosphate [cytosol]
   Genes: HKJMPFOO_00840

263. 2-Acyl-sn-glycero-3-phosphoethanolamine (n-C14:0) transporter via facilitated diffusion (periplasm)
   PE(0:0/14:0) [periplasm] → PE(0:0/14:0) [cytosol]
   Genes: HKJMPFOO_02694

264. 2-Acyl-sn-glycero-3-phosphoethanolamine (n-C16:0) transporter via facilitated diffusion (periplasm)
   2-hexadecanoyl-sn-glycero-3-phosphoethanolamine zwitterion [periplasm] → 2-hexadecanoyl-sn-glycero-3-phosphoethanolamine zwitterion [cytosol]
   Genes: HKJMPFOO_02694

265. 2-Acyl-sn-glycero-3-phosphoethanolamine (n-C18:0) transporter via facilitated diffusion (periplasm)
   2-octadecanoyl-sn-glycero-3-phosphoethanolamine [periplasm] → 2-octadecanoyl-sn-glycero-3-phosphoethanolamine [cytosol]
   Genes: HKJMPFOO_02694

266. 2-Acyl-sn-glycero-3-phosphoethanolamine (n-C14:1) transporter via facilitated diffusion (periplasm)
   2-Acyl-sn-glycero-3-phosphoethanolamine (n-C14:1) [periplasm] → 2-Acyl-sn-glycero-3-phosphoethanolamine (n-C14:1) [cytosol]
   Genes: HKJMPFOO_02694

267. 2-Acyl-sn-glycero-3-phosphoethanolamine (n-C16:1) transporter via facilitated diffusion (periplasm)
   2-Acyl-sn-glycero-3-phosphoethanolamine (n-C16:1) [periplasm] → 2-Acyl-sn-glycero-3-phosphoethanolamine (n-C16:1) [cytosol]
   Genes: HKJMPFOO_02694

268. 2-Acyl-sn-glycero-3-phosphatidate (n-C16:1) transporter via facilitated diffusion (periplasm)
   2-hexadec-9-enoyl-sn-glycerol 3-phosphate [periplasm] → 2-hexadec-9-enoyl-sn-glycerol 3-phosphate [cytosol]
   Genes: HKJMPFOO_02694

269. 2-Acyl-sn-glycero-3-phosphatidate (n-C18:1) transporter via facilitated diffusion (periplasm)
   2-octadec-11-enoyl-sn-glycerol 3-phosphate [periplasm] → 2-octadec-11-enoyl-sn-glycerol 3-phosphate [cytosol]
   Genes: HKJMPFOO_02694

270. 2-Acyl-sn-glycero-3-phosphoglycerol (n-C12:0) transporter via facilitated diffusion (periplasm)
   2-Acyl-sn-glycero-3-phosphoglycerol (n-C12:0) [periplasm] → 2-Acyl-sn-glycero-3-phosphoglycerol (n-C12:0) [cytosol]
   Genes: HKJMPFOO_02694

271. Phosphatidate transport via ABC system (n-C14:1, periplasm)
   1,2-ditetradec-7-enoyl-sn-glycerol 3-phosphate [cytosol] + ATP(4-) [cytosol] + H2O [cytosol] → 1,2-ditetradec-7-enoyl-sn-glycerol 3-phosphate [periplasm] + ADP(3-) [cytosol] + hydron [cytosol] + phosphate [cytosol]
   Genes: HKJMPFOO_00840

272. Phosphatidate transport via ABC system (n-C16:1, periplasm)
   1,2-dihexadec-9-enoyl-sn-glycerol 3-phosphate [cytosol] + ATP(4-) [cytosol] + H2O [cytosol] → 1,2-dihexadec-9-enoyl-sn-glycerol 3-phosphate [periplasm] + ADP(3-) [cytosol] + hydron [cytosol] + phosphate [cytosol]
   Genes: HKJMPFOO_00840

273. Phosphatidate transport via ABC system (n-C18:0, periplasm)
   1,2-dioctadecanoyl-sn-glycerol 3-phosphate [cytosol] + ATP(4-) [cytosol] + H2O [cytosol] → 1,2-dioctadecanoyl-sn-glycerol 3-phosphate [periplasm] + ADP(3-) [cytosol] + hydron [cytosol] + phosphate [cytosol]
   Genes: HKJMPFOO_00840

274. Phosphatidylethanolamine transport via ABC system (n-C12:0, periplasm)
   Phosphatidylethanolamine (didodecanoyl, n-C12:0) [cytosol] + ATP(4-) [cytosol] + H2O [cytosol] → Phosphatidylethanolamine (didodecanoyl, n-C12:0) [periplasm] + ADP(3-) [cytosol] + hydron [cytosol] + phosphate [cytosol]
   Genes: HKJMPFOO_00840

275. phosphatidylethanolamine transport via ABC system (n-C18:0, periplasm)
   ATP(4-) [cytosol] + H2O [cytosol] + 1,2-distearoylphosphatidylethanolamine zwitterion [cytosol] → ADP(3-) [cytosol] + hydron [cytosol] + 1,2-distearoylphosphatidylethanolamine zwitterion [periplasm] + phosphate [cytosol]
   Genes: HKJMPFOO_00840

276. Thiol:disulfide reductase (DsbC)
   Protein disulfide isomerase II (oxidized) [periplasm] + Fused thiol:disulfide interchange protein (reduced) [cytosol] → Protein disulfide isomerase II (reduced) [periplasm] + Fused thiol:disulfide interchange protein (oxidized) [cytosol]
   Genes: HKJMPFOO_02754 and HKJMPFOO_04086

277. L-Cysteinylglycine (Cys-Gly) transport via ABC system (periplasm)
   ATP(4-) [cytosol] + L-cysteinylglycine zwitterion [periplasm] + H2O [cytosol] → ADP(3-) [cytosol] + L-cysteinylglycine zwitterion [cytosol] + hydron [cytosol] + phosphate [cytosol]
   Genes: HKJMPFOO_03461 and HKJMPFOO_03459 and HKJMPFOO_03460 and HKJMPFOO_03457 and HKJMPFOO_03458

278. 2-Acyl-sn-glycero-3-phosphoethanolamine (n-C18:1) transporter via facilitated diffusion (periplasm)
   2-Acyl-sn-glycero-3-phosphoethanolamine (n-C18:1) [periplasm] → 2-Acyl-sn-glycero-3-phosphoethanolamine (n-C18:1) [cytosol]
   Genes: HKJMPFOO_02694

279. 2-Acyl-sn-glycero-3-phosphatidate (n-C14:0) transporter via facilitated diffusion (periplasm)
   2-tetradecanoyl-sn-glycerol 3-phosphate [periplasm] → 2-tetradecanoyl-sn-glycerol 3-phosphate [cytosol]
   Genes: HKJMPFOO_02694

280. 2-Acyl-sn-glycero-3-phosphatidate (n-C16:0) transporter via facilitated diffusion (periplasm)
   2-hexadecanoyl-sn-glycerol 3-phosphate [periplasm] → 2-hexadecanoyl-sn-glycerol 3-phosphate [cytosol]
   Genes: HKJMPFOO_02694

281. 2-Acyl-sn-glycero-3-phosphatidate (n-C18:0) transporter via facilitated diffusion (periplasm)
   2-octadecanoyl-sn-glycerol 3-phosphate [periplasm] → 2-octadecanoyl-sn-glycerol 3-phosphate [cytosol]
   Genes: HKJMPFOO_02694

282. 2-Acyl-sn-glycero-3-phosphatidate (n-C14:1) transporter via facilitated diffusion (periplasm)
   2-tetradec-7-enoyl-sn-glycerol 3-phosphate [periplasm] → 2-tetradec-7-enoyl-sn-glycerol 3-phosphate [cytosol]
   Genes: HKJMPFOO_02694

283. Phosphatidylethanolamine transport via ABC system (n-C18:1, periplasm)
   Phosphatidylethanolamine (dioctadec-11-enoyl, n-C18:1) [cytosol] + ATP(4-) [cytosol] + H2O [cytosol] → Phosphatidylethanolamine (dioctadec-11-enoyl, n-C18:1) [periplasm] + ADP(3-) [cytosol] + hydron [cytosol] + phosphate [cytosol]
   Genes: HKJMPFOO_00840

284. 1,2 diacylglycerol transport via flipping (periplasm to cytoplasm, n-C16:1)
   1,2-di-palmitoleoyl-2-sn-glycerol [periplasm] → 1,2-di-palmitoleoyl-2-sn-glycerol [cytosol]

285. 1,2 diacylglycerol transport via flipping (periplasm to cytoplasm, n-C18:1)
   1,2-di-[(11Z)-octadecenoyl]glycerol [periplasm] → 1,2-di-[(11Z)-octadecenoyl]glycerol [cytosol]

286. Thiol:disulfide reductase (DsbG)
   Fused thiol:disulfide interchange protein (reduced) [cytosol] + Periplasmic disulfide isomerase/thiol-disulphide oxidase (oxidized) [periplasm] → Fused thiol:disulfide interchange protein (oxidized) [cytosol] + Periplasmic disulfide isomerase/thiol-disulphide oxidase (reduced) [periplasm]
   Genes: HKJMPFOO_00486 and HKJMPFOO_04086

287. Na+/Propionate symporter (periplasm)
   sodium(1+) [periplasm] + propionate [periplasm] → sodium(1+) [cytosol] + propionate [cytosol]
   Genes: HKJMPFOO_00944

288. D-xylonate reversible tranposrt (periplasm)
   D-xylonate [periplasm] ⇌ D-xylonate [cytosol]

289. 2-Deoxy-D-glucose transport via PEP:Pyr PTS (periplasm)
   2-deoxy-D-glucopyranose [periplasm] + phosphonatoenolpyruvate [cytosol] → 2-deoxy-D-glucopyranose 6-phosphate(2-) [cytosol] + pyruvate [cytosol]
   Genes: HKJMPFOO_02314 and HKJMPFOO_01703 and HKJMPFOO_01705 and HKJMPFOO_02315 and HKJMPFOO_01704

290. arbutin transport via PEP:Pyr PTS (periplasm)
   hydroquinone O-beta-D-glucopyranoside [periplasm] + phosphonatoenolpyruvate [cytosol] → arbutin 6-phosphate(2-) [cytosol] + pyruvate [cytosol]
   Genes: (HKJMPFOO_03658 and HKJMPFOO_02315 and HKJMPFOO_02314) or (HKJMPFOO_02574 and HKJMPFOO_02315 and HKJMPFOO_02314)

291. pyridoxal import
   pyridoxal [periplasm] → pyridoxal [cytosol]

292. Na+/ 2,3-Dioxo-L-gulonate symport (periplasm)
   2,3-diketogulonate [periplasm] + sodium(1+) [periplasm] → 2,3-diketogulonate [cytosol] + sodium(1+) [cytosol]
   Genes: HKJMPFOO_03497 and HKJMPFOO_03499 and HKJMPFOO_03498

293. pyridoxine import
   pyridoxine [periplasm] → pyridoxine [cytosol]

294. pyridoxamine import
   pyridoxaminium(1+) [periplasm] → pyridoxaminium(1+) [cytosol]

295. chitobiose transport via PEP:Pyr PTS (periplasm)
   N,N'-diacetylchitobiose [periplasm] + phosphonatoenolpyruvate [cytosol] → diacetylchitobiose-6'-phosphate(2-) [cytosol] + pyruvate [cytosol]
   Genes: (HKJMPFOO_01618 and HKJMPFOO_01617 and HKJMPFOO_01616) and HKJMPFOO_02314 and HKJMPFOO_02315

296. F- efflux transport
   fluoride [cytosol] → fluoride [periplasm]
   Genes: HKJMPFOO_00506

297. 2,3-dihydroxypropane 1-sulfonate transporter
   3-sulfopropanediol(1-) [cytosol] → 3-sulfopropanediol(1-) [periplasm]
   Genes: HKJMPFOO_03810

298. sulfoquinovose transporter
   6-sulfo-alpha-D-quinovose(1-) [periplasm] → 6-sulfo-alpha-D-quinovose(1-) [cytosol]
   Genes: HKJMPFOO_03809

299. Quinate transport (periplasm)
   (-)-quinic acid [periplasm] ⇌ (-)-quinic acid [cytosol]

300. sn-Glycerol 2-phosphate transport via ABC system (periplasm)
   ATP(4-) [cytosol] + glycerol 2-phosphate(2-) [periplasm] + H2O [cytosol] → ADP(3-) [cytosol] + glycerol 2-phosphate(2-) [cytosol] + hydron [cytosol] + phosphate [cytosol]
   Genes: HKJMPFOO_03362 and HKJMPFOO_03365 and HKJMPFOO_03363 and HKJMPFOO_03364

301. cystine efflux transport
   L-cystine [cytosol] → L-cystine [periplasm]
   Genes: HKJMPFOO_03878

302. FAD transporter, periplasm
   FAD [cytosol] → FAD [periplasm]
   Genes: HKJMPFOO_01891

303. Transport of poly-?-1,6-N-acetyl-D-glucosamine (poly-?-1,6-N-acetyl-D-glucosamine synthase)
   Poly-?-1,6-N-acetyl-D-glucosamine [cytosol] → Poly-?-1,6-N-acetyl-D-glucosamine [periplasm]
   Genes: HKJMPFOO_00949 and HKJMPFOO_00950

304. pseudouridine transport via permease
   pseudouridine [periplasm] → pseudouridine [cytosol]
   Genes: HKJMPFOO_02067

305. Methane Transport(periplasm)
   methane [cytosol] → methane [periplasm]

306. FMN transporter, periplasm
   FMN [cytosol] → FMN [periplasm]
   Genes: HKJMPFOO_01891

307. copper transport out via permease (no H+)
   copper(1+) [cytosol] → copper(1+) [periplasm]
   Genes: HKJMPFOO_03203 or HKJMPFOO_00348 or HKJMPFOO_01260 or HKJMPFOO_00432 or HKJMPFOO_04111 or HKJMPFOO_02784 or HKJMPFOO_00689

308. CO2 transporter via diffusion (periplasm)
   CO2 [periplasm] ⇌ CO2 [cytosol]
   Genes: GAP

309. acetaldehyde reversible transport (periplasm)
   acetaldehyde [periplasm] ⇌ acetaldehyde [cytosol]
   Genes: GAP

310. formaldehyde transport via diffusion (periplasm)
   formaldehyde [periplasm] ⇌ formaldehyde [cytosol]
   Genes: GAP

311. H2O transport via diffusion (periplasm)
   H2O [periplasm] ⇌ H2O [cytosol]
   Genes: GAP

312. Galactitol transport via PEP:Pyr PTS (periplasm)
   galactitol [periplasm] + phosphonatoenolpyruvate [cytosol] → galactitol 1-phosphate(2-) [cytosol] + pyruvate [cytosol]
   Genes: GAP

313. h2s transport (periplasm)
   hydrogen sulfide [cytosol] → hydrogen sulfide [periplasm]
   Genes: GAP

314. hydrogen transport diffusion (periplasm)
   dihydrogen [periplasm] ⇌ dihydrogen [cytosol]
   Genes: GAP

315. Methanol reversible transport via diffusion (periplasm)
   methanol [periplasm] ⇌ methanol [cytosol]
   Genes: GAP

316. ethanol reversible transport via diffusion (periplasm)
   ethanol [periplasm] ⇌ ethanol [cytosol]
   Genes: GAP

317. Dimethyl sulfoxide transport via diffusion (periplasm)
   dimethyl sulfoxide [periplasm] ⇌ dimethyl sulfoxide [cytosol]
   Genes: GAP

318. methylpshophonic acid abc transporter
   ATP(4-) [cytosol] + H2O [cytosol] + methylphosphonate(1-) [periplasm] → ADP(3-) [cytosol] + hydron [cytosol] + methylphosphonate(1-) [cytosol] + phosphate [cytosol]
   Genes: GAP

319. L-valine transport via ABC system (periplasm)
   ATP(4-) [cytosol] + H2O [cytosol] + L-valine zwitterion [periplasm] → ADP(3-) [cytosol] + hydron [cytosol] + phosphate [cytosol] + L-valine zwitterion [cytosol]
   Genes: HKJMPFOO_03369 and HKJMPFOO_03368 and HKJMPFOO_03372 and HKJMPFOO_03367 and HKJMPFOO_03366

320. L-valine transport out via proton antiport (periplasm)
   hydron [periplasm] + L-valine zwitterion [cytosol] → hydron [cytosol] + L-valine zwitterion [periplasm]
   Genes: (HKJMPFOO_02541 and HKJMPFOO_02540) or HKJMPFOO_04091

321. L-valine reversible transport via proton symport (periplasm)
   hydron [periplasm] + L-valine zwitterion [periplasm] → hydron [cytosol] + L-valine zwitterion [cytosol]
   Genes: HKJMPFOO_00285

322. L-alanine transport via ABC system (periplasm)
   L-alanine [periplasm] + ATP(4-) [cytosol] + H2O [cytosol] → ADP(3-) [cytosol] + L-alanine [cytosol] + hydron [cytosol] + phosphate [cytosol]
   Genes: HKJMPFOO_03366 and HKJMPFOO_03368 and HKJMPFOO_03367 and HKJMPFOO_03372 and HKJMPFOO_03369

323. L-alanine export via facilited diffusion
   L-alanine [cytosol] → L-alanine [periplasm]
   Genes: HKJMPFOO_02529

324. L-alanine transport in via sodium symport (periplasm)
   L-alanine [periplasm] + sodium(1+) [periplasm] → L-alanine [cytosol] + sodium(1+) [cytosol]
   Genes: HKJMPFOO_04332

325. L-alanine transport in via proton symport (periplasm)
   L-alanine [periplasm] + hydron [periplasm] → L-alanine [cytosol] + hydron [cytosol]
   Genes: HKJMPFOO_04168

326. L-cysteine uptake via ABC system (periplasm), EC 3.6.3.21
   ATP(4-) [cytosol] + L-cysteine zwitterion [periplasm] + H2O [cytosol] → ADP(3-) [cytosol] + L-cysteine zwitterion [cytosol] + hydron [cytosol] + phosphate [cytosol]
   Genes: HKJMPFOO_01824 and HKJMPFOO_01826 and HKJMPFOO_01823

327. L-cysteine export via ABC system (cytoplasm to periplasm), EC 3.6.3.21
   ATP(4-) [cytosol] + L-cysteine zwitterion [cytosol] + H2O [cytosol] → ADP(3-) [cytosol] + L-cysteine zwitterion [periplasm] + hydron [cytosol] + phosphate [cytosol]
   Genes: HKJMPFOO_00773 and HKJMPFOO_00772

328. L-cysteine export via facilitated transport
   L-cysteine zwitterion [cytosol] → L-cysteine zwitterion [periplasm]
   Genes: HKJMPFOO_02471 or HKJMPFOO_01440

329. L-leucine transport via ABC system (periplasm)
   ATP(4-) [cytosol] + H2O [cytosol] + L-leucine zwitterion [periplasm] → ADP(3-) [cytosol] + hydron [cytosol] + L-leucine zwitterion [cytosol] + phosphate [cytosol]
   Genes: (HKJMPFOO_03367 and HKJMPFOO_03372 and HKJMPFOO_03369 and HKJMPFOO_03366 and HKJMPFOO_03368) or (HKJMPFOO_03370 and HKJMPFOO_03368 and HKJMPFOO_03367 and HKJMPFOO_03369 and HKJMPFOO_03366)

330. L-leucine transport out via proton antiport (periplasm)
   hydron [periplasm] + L-leucine zwitterion [cytosol] → hydron [cytosol] + L-leucine zwitterion [periplasm]
   Genes: HKJMPFOO_01681 or HKJMPFOO_04091

331. L-leucine reversible transport via proton symport (periplasm)
   hydron [periplasm] + L-leucine zwitterion [periplasm] → hydron [cytosol] + L-leucine zwitterion [cytosol]
   Genes: HKJMPFOO_00285

332. L-methionine transport via ABC system (periplasm)
   ATP(4-) [cytosol] + H2O [cytosol] + L-methionine [periplasm] → ADP(3-) [cytosol] + hydron [cytosol] + L-methionine [cytosol] + phosphate [cytosol]
   Genes: HKJMPFOO_05047 and HKJMPFOO_04917 and HKJMPFOO_05048

333. L-methionine tranport out via proton antiport (periplasm)
   hydron [periplasm] + L-methionine [cytosol] → hydron [cytosol] + L-methionine [periplasm]
   Genes: HKJMPFOO_01681 or HKJMPFOO_04091

334. L-serine via sodium symport (periplasm)
   sodium(1+) [periplasm] + L-serine [periplasm] → sodium(1+) [cytosol] + L-serine [cytosol]
   Genes: HKJMPFOO_03007

335. L-serine export via facilitated transport
   L-serine [cytosol] → L-serine [periplasm]
   Genes: HKJMPFOO_01440

336. L-serine reversible transport via proton symport (periplasm)
   hydron [periplasm] + L-serine [periplasm] → hydron [cytosol] + L-serine [cytosol]
   Genes: HKJMPFOO_02656 or HKJMPFOO_03026

337. L-isoleucine transport via ABC system (periplasm)
   ATP(4-) [cytosol] + H2O [cytosol] + L-isoleucine zwitterion [periplasm] → ADP(3-) [cytosol] + hydron [cytosol] + L-isoleucine zwitterion [cytosol] + phosphate [cytosol]
   Genes: HKJMPFOO_03368 and HKJMPFOO_03367 and HKJMPFOO_03372 and HKJMPFOO_03369 and HKJMPFOO_03366

338. L-isoleucine transport out via proton antiport (periplasm)
   hydron [periplasm] + L-isoleucine zwitterion [cytosol] → hydron [cytosol] + L-isoleucine zwitterion [periplasm]
   Genes: HKJMPFOO_04091

339. L-isoleucine reversible transport via proton symport (periplasm)
   hydron [periplasm] + L-isoleucine zwitterion [periplasm] → hydron [cytosol] + L-isoleucine zwitterion [cytosol]
   Genes: HKJMPFOO_00285

340. spermidine transport via ABC system (periplasm), EC 3.6.3.31
   ATP(4-) [cytosol] + H2O [cytosol] + spermidine(3+) [periplasm] → ADP(3-) [cytosol] + hydron [cytosol] + phosphate [cytosol] + spermidine(3+) [cytosol]
   Genes: (HKJMPFOO_01048 and HKJMPFOO_01050 and HKJMPFOO_01049 and HKJMPFOO_01051) or (HKJMPFOO_01345 and HKJMPFOO_01344 and HKJMPFOO_01343 and HKJMPFOO_01342)

341. spermidine transport out via proton antiport (periplasm)
   hydron [periplasm] + spermidine(3+) [cytosol] → hydron [cytosol] + spermidine(3+) [periplasm]
   Genes: HKJMPFOO_01475 and HKJMPFOO_01474

342. Reduced glutathione via ABC system (periplasm)
   ATP(4-) [cytosol] + glutathionate(1-) [periplasm] + H2O [cytosol] → ADP(3-) [cytosol] + glutathionate(1-) [cytosol] + hydron [cytosol] + phosphate [cytosol]
   Genes: HKJMPFOO_00714 and HKJMPFOO_00713 and HKJMPFOO_00712 and HKJMPFOO_00715

343. glutathione export via ABC system (cytoplasm to periplasm)
   ATP(4-) [cytosol] + glutathionate(1-) [cytosol] + H2O [cytosol] → ADP(3-) [cytosol] + glutathionate(1-) [periplasm] + hydron [cytosol] + phosphate [cytosol]
   Genes: HKJMPFOO_00772 and HKJMPFOO_00773

344. glycine transport in via sodium symport (periplasm)
   glycine [periplasm] + sodium(1+) [periplasm] → glycine [cytosol] + sodium(1+) [cytosol]
   Genes: HKJMPFOO_04332

345. glycine transport via facillitated diffusion
   glycine [cytosol] ⇌ glycine [periplasm]
   Genes: HKJMPFOO_03862

346. glycine transport in via proton symport (periplasm)
   glycine [periplasm] + hydron [periplasm] → glycine [cytosol] + hydron [cytosol]
   Genes: HKJMPFOO_01684 or HKJMPFOO_04168

347. Fructoselysine transport via proton symport (periplasm)
   fructosyllysine(1+) [periplasm] + hydron [periplasm] → fructosyllysine(1+) [cytosol] + hydron [cytosol]
   Genes: HKJMPFOO_03286

348. psicoselysine transport via proton symport (periplasm)
   hydron [periplasm] + psicosyllysine(1+) [periplasm] → hydron [cytosol] + psicosyllysine(1+) [cytosol]
   Genes: HKJMPFOO_03286

349. beta-alanine transport in via proton symport (periplasm)
   beta-alanine [periplasm] + hydron [periplasm] → beta-alanine [cytosol] + hydron [cytosol]
   Genes: HKJMPFOO_04168

350. D-alanine transport in via proton symport (periplasm)
   D-alanine [periplasm] + hydron [periplasm] → D-alanine [cytosol] + hydron [cytosol]
   Genes: HKJMPFOO_04168

351. L-galactonate transport via proton symport (periplasm)
   L-galactonate [periplasm] + hydron [periplasm] → L-galactonate [cytosol] + hydron [cytosol]
   Genes: HKJMPFOO_04279

352. thymine transport out via proton antiport (periplasm)
   hydron [periplasm] + thymine [cytosol] → hydron [cytosol] + thymine [periplasm]

353. ethanolamine transport in via proton symport
   ethanolaminium(1+) [periplasm] + hydron [periplasm] → ethanolaminium(1+) [cytosol] + hydron [cytosol]

354. L-alanyl-L-glutamate transport in via proton symport (periplasm)
   L-alanyl-L-glutamate(1-) [periplasm] + hydron [periplasm] → L-alanyl-L-glutamate(1-) [cytosol] + hydron [cytosol]
   Genes: HKJMPFOO_01512 or HKJMPFOO_03408 or HKJMPFOO_00589

355. L-alanyl-D-glutamate transport in via proton symport (periplasm)
   L-alanyl-D-glutamate(1-) [periplasm] + hydron [periplasm] → L-alanyl-D-glutamate(1-) [cytosol] + hydron [cytosol]
   Genes: HKJMPFOO_00589 or HKJMPFOO_01512 or HKJMPFOO_03408

356. Biotin transport via proton symport (periplasm)
   biotinate [periplasm] + hydron [periplasm] → biotinate [cytosol] + hydron [cytosol]

357. D-tartrate transport via proton symport (3 H) (periplasm)
   3 hydron [periplasm] + D-tartrate(2-) [periplasm] → 3 hydron [cytosol] + D-tartrate(2-) [cytosol]
   Genes: HKJMPFOO_04077

358. quorum signal AI-2 exporter
   (2R,4S)-2-methyltetrahydrofuran-2,3,3,4-tetrol [cytosol] → (2R,4S)-2-methyltetrahydrofuran-2,3,3,4-tetrol [periplasm]
   Genes: HKJMPFOO_01476

359. autoinducer-2 ABC transporter
   ATP(4-) [cytosol] + H2O [cytosol] + (2R,4S)-2-methyltetrahydrofuran-2,3,3,4-tetrol [periplasm] → ADP(3-) [cytosol] + hydron [cytosol] + (2R,4S)-2-methyltetrahydrofuran-2,3,3,4-tetrol [cytosol] + phosphate [cytosol]
   Genes: HKJMPFOO_01423 and HKJMPFOO_01420 and HKJMPFOO_01422 and HKJMPFOO_01421

360. cholate transport via proton antiport
   Cholate c [cytosol] + hydron [periplasm] → Cholate c [periplasm] + hydron [cytosol]
   Genes: HKJMPFOO_04271

361. 4-hydroxybenzoate transport out via antiporter
   4-hydroxybenzoate [cytosol] + hydron [periplasm] → 4-hydroxybenzoate [periplasm] + hydron [cytosol]
   Genes: HKJMPFOO_03154 and HKJMPFOO_03155

362. 1-O-methyl-Beta-D-glucuronate transport via proton symport (periplasm)
   1-O-methyl-Beta-D-glucuronate [periplasm] + hydron [periplasm] → 1-O-methyl-Beta-D-glucuronate [cytosol] + hydron [cytosol]
   Genes: HKJMPFOO_01492

363. uric acid transporter
   hydron [periplasm] + 7H-purine-2,6,8-triol [periplasm] → hydron [cytosol] + 7H-purine-2,6,8-triol [cytosol]
   Genes: HKJMPFOO_02748

364. S-methylmethionine permease (periplasm)
   hydron [periplasm] + S-methyl-L-methionine [periplasm] → hydron [cytosol] + S-methyl-L-methionine [cytosol]
   Genes: GAP

365. Indole transport via proton symport, irreversible (periplasm)
   hydron [periplasm] + 3H-indole [periplasm] → hydron [cytosol] + 3H-indole [cytosol]
   Genes: GAP

Subsystem: Transport, Inner Membrane